Carnitine shuttle (cytosolic) in Homo sapiens
Subsystem of Generic genome-scale metabolic model of Homo sapiens (QuantitativeBiology/ai-hackathon-humangem), a genome-scale metabolic model of Homo sapiens. It holds 57 reactions and 3 genes.

- CoA + O-acetylcarnitine <-> acetyl-CoA + L-carnitine in the cytosol. Acetyl-CoA:carnitine O-acetyltransferase (EC 2.3.1.21), encoded by CPT1A or CPT1C or CPT1B. PMID 14598172, 2351134, 6361812, 8132483. Rhea 21136; KEGG R02396; MetaNetX MNXR190198.
- butyryl-CoA + L-carnitine <-> CoA + O-butanoylcarnitine in the cytosol. carnitine O-palmitoyltransferase (butyryl-CoA) (EC 2.3.1.21), encoded by CPT1A or CPT1C or CPT1B. PMID 12133002, 4475632, 5810070. MetaNetX MNXR186586.
- CoA + O-propanoylcarnitine <-> L-carnitine + propanoyl-CoA in the cytosol. carnitine O-palmitoyltransferase (O-propanoylcarnitine) (EC 2.3.1.21), encoded by CPT1A or CPT1C or CPT1B. PMID 12133002, 4475632, 5810070.
- CoA + malonyl-carnitine <-> L-carnitine + malonyl-CoA in the cytosol. palmitoyl-CoA:L-carnitine O-palmitoyltransferase (EC 2.3.1.21), encoded by CPT1A or CPT1C or CPT1B. PMID 1735445, 1988962, 2355017, 6361812, 7892212. MetaNetX MNXR157400.
- CoA + dodecanoylcarnitine <-> lauroyl-CoA + L-carnitine in the cytosol. carnitine O-palmitoyltransferase (dodecanoylcarnitine) (EC 2.3.1.21), encoded by CPT1A or CPT1C or CPT1B. PMID 12828998, 9498103, 3955080. MetaNetX MNXR190348.
- CoA + tridecanoylcarnitine <-> L-carnitine + tridecanoyl-CoA in the cytosol. carnitine O-palmitoyltransferase (tridecanoylcarnitine) (EC 2.3.1.21), encoded by CPT1A or CPT1C or CPT1B.
- CoA + tetradecanoylcarnitine <-> L-carnitine + myristoyl-CoA in the cytosol. carnitine O-palmitoyltransferase (tetradecanoylcarnitine) (EC 2.3.1.21), encoded by CPT1A or CPT1C or CPT1B. MetaNetX MNXR189492.
- (9E)-tetradecenoyl-CoA + L-carnitine <-> CoA + tetradecenoylcarnitine(5) in the cytosol. carnitine O-palmitoyltransferase ((9E)-tetradecenoyl-CoA) (EC 2.3.1.21), encoded by CPT1A or CPT1C or CPT1B.
- (7Z)-tetradecenoyl-CoA + L-carnitine <-> CoA + tetradecenoylcarnitine(7) in the cytosol. carnitine O-palmitoyltransferase ((7Z)-tetradecenoyl-CoA) (EC 2.3.1.21), encoded by CPT1A or CPT1C or CPT1B.
- 5-tetradecenoyl-CoA + L-carnitine <-> CoA + tetradecenoylcarnitine(9) in the cytosol. carnitine O-palmitoyltransferase (5-tetradecenoyl-CoA) (EC 2.3.1.21), encoded by CPT1A or CPT1C or CPT1B.
- CoA + pentadecanoylcarnitine <-> L-carnitine + pentadecanoyl-CoA in the cytosol. carnitine O-palmitoyltransferase (pentadecanoylcarnitine) (EC 2.3.1.21), encoded by CPT1A or CPT1C or CPT1B.
- CoA + L-palmitoylcarnitine <-> L-carnitine + palmitoyl-CoA in the cytosol. palmitoyl-CoA:L-carnitine O-palmitoyltransferase (EC 2.3.1.21), encoded by CPT1A or CPT1C or CPT1B. PMID 1735445, 1988962, 2355017, 6361812, 7892212, 14517221, 9691089, 11790793, 14711372, 11356169, 9344464. Rhea 12661; KEGG R01923; MetaNetX MNXR190744.
- 7-hexadecenoyl-CoA + L-carnitine <-> CoA + hexadecenoylcarnitine(9) in the cytosol. carnitine O-palmitoyltransferase (7-hexadecenoyl-CoA) (EC 2.3.1.21), encoded by CPT1A or CPT1C or CPT1B. MetaNetX MNXR158547.
- CoA + palmitoleoyl-carnitine <-> L-carnitine + palmitoleoyl-CoA in the cytosol. palmitoyl-CoA:L-carnitine O-palmitoyltransferase (EC 2.3.1.21), encoded by CPT1A or CPT1C or CPT1B. PMID 1735445, 1988962, 2355017, 6361812, 7892212.
- CoA + heptadecanoylcarnitine <-> heptadecanoyl-CoA + L-carnitine in the cytosol. carnitine O-palmitoyltransferase (heptadecanoylcarnitine) (EC 2.3.1.21), encoded by CPT1A or CPT1C or CPT1B. MetaNetX MNXR100686.
- (10Z)-heptadecenoyl-CoA + L-carnitine <-> CoA + heptadecenoylcarnitine(7) in the cytosol. carnitine O-palmitoyltransferase ((10Z)-heptadecenoyl-CoA) (EC 2.3.1.21), encoded by CPT1A or CPT1C or CPT1B.
- 9-heptadecenoyl-CoA + L-carnitine <-> CoA + heptadecenoylcarnitine(8) in the cytosol. carnitine O-palmitoyltransferase (9-heptadecenoyl-CoA) (EC 2.3.1.21), encoded by CPT1A or CPT1C or CPT1B.
- CoA + stearoylcarnitine <-> L-carnitine + stearoyl-CoA in the cytosol. carnitine O-palmitoyltransferase (stearoylcarnitine) (EC 2.3.1.21), encoded by CPT1A or CPT1C or CPT1B.
- (13Z)-octadecenoyl-CoA + L-carnitine <-> CoA + octadecenoylcarnitine(5) in the cytosol. carnitine O-palmitoyltransferase ((13Z)-octadecenoyl-CoA) (EC 2.3.1.21), encoded by CPT1A or CPT1C or CPT1B.
- CoA + (11Z)-octadecenoylcarnitine <-> cis-vaccenoyl-CoA + L-carnitine in the cytosol. carnitine O-palmitoyltransferase (octadecenoylcarnitine(7)) (EC 2.3.1.21), encoded by CPT1A or CPT1C or CPT1B.
- CoA + L-oleoylcarnitine <-> L-carnitine + oleoyl-CoA in the cytosol. carnitine O-palmitoyltransferase (L-oleoylcarnitine) (EC 2.3.1.21), encoded by CPT1A or CPT1C or CPT1B. PMID 1735445, 1988962, 2355017, 6361812, 7892212.
- (9E)-octadecenoyl-CoA + L-carnitine <-> (9E)-octadecenoylcarnitine + CoA in the cytosol. carnitine O-palmitoyltransferase ((9E)-octadecenoyl-CoA) (EC 2.3.1.21), encoded by CPT1A or CPT1C or CPT1B.
- (7Z)-octadecenoyl-CoA + L-carnitine <-> CoA + (7Z)-octadecenoylcarnitine in the cytosol. carnitine O-palmitoyltransferase ((7Z)-octadecenoyl-CoA) (EC 2.3.1.21), encoded by CPT1A or CPT1C or CPT1B.
- (6Z,9Z)-octadecadienoyl-CoA + L-carnitine <-> (6Z,9Z)-octadecadienoylcarnitine + CoA in the cytosol. carnitine O-palmitoyltransferase ((6Z,9Z)-octadecadienoyl-CoA) (EC 2.3.1.21), encoded by CPT1A or CPT1C or CPT1B.
- CoA + nonadecanoylcarnitine <-> L-carnitine + nonadecanoyl-CoA in the cytosol. carnitine O-palmitoyltransferase (nonadecanoylcarnitine) (EC 2.3.1.21), encoded by CPT1A or CPT1C or CPT1B.
- CoA + eicosanoylcarnitine <-> eicosanoyl-CoA + L-carnitine in the cytosol. carnitine O-palmitoyltransferase (eicosanoylcarnitine) (EC 2.3.1.21), encoded by CPT1A or CPT1C or CPT1B.
- (13Z)-eicosenoyl-CoA + L-carnitine <-> CoA + eicosenoylcarnitine(7) in the cytosol. carnitine O-palmitoyltransferase ((13Z)-eicosenoyl-CoA) (EC 2.3.1.21), encoded by CPT1A or CPT1C or CPT1B.
- (11Z)-eicosenoyl-CoA + L-carnitine <-> CoA + eicosenoylcarnitine(9) in the cytosol. carnitine O-palmitoyltransferase ((11Z)-eicosenoyl-CoA) (EC 2.3.1.21), encoded by CPT1A or CPT1C or CPT1B.
- 9-eicosenoyl-CoA + L-carnitine <-> CoA + eicosenoylcarnitine(11) in the cytosol. carnitine O-palmitoyltransferase (9-eicosenoyl-CoA) (EC 2.3.1.21), encoded by CPT1A or CPT1C or CPT1B.
- (8Z,11Z)-eicosadienoyl-CoA + L-carnitine <-> (8Z,11Z)-eicosadienoylcarnitine + CoA in the cytosol. carnitine O-palmitoyltransferase ((8Z,11Z)-eicosadienoyl-CoA) (EC 2.3.1.21), encoded by CPT1A or CPT1C or CPT1B.
- (5Z,8Z,11Z)-eicosatrienoyl-CoA + L-carnitine <-> (5Z,8Z,11Z)-eicosatrienoylcarnitine + CoA in the cytosol. carnitine O-palmitoyltransferase ((5Z,8Z,11Z)-eicosatrienoyl-CoA) (EC 2.3.1.21), encoded by CPT1A or CPT1C or CPT1B.
- CoA + heneicosanoylcarnitine <-> heneicosanoyl-CoA + L-carnitine in the cytosol. carnitine O-palmitoyltransferase (heneicosanoylcarnitine) (EC 2.3.1.21), encoded by CPT1A or CPT1C or CPT1B. MetaNetX MNXR158574.
- CoA + docosanoylcarnitine <-> docosanoyl-CoA + L-carnitine in the cytosol. carnitine O-palmitoyltransferase (docosanoylcarnitine) (EC 2.3.1.21), encoded by CPT1A or CPT1C or CPT1B. MetaNetX MNXR158576.
- (13Z)-docosenoyl-CoA + L-carnitine <-> CoA + docosenoylcarnitine in the cytosol. carnitine O-palmitoyltransferase ((13Z)-docosenoyl-CoA) (EC 2.3.1.21), encoded by CPT1A or CPT1C or CPT1B.
- (11Z)-docosenoyl-CoA + L-carnitine <-> CoA + docosenoylcarnitine(11) in the cytosol. carnitine O-palmitoyltransferase ((11Z)-docosenoyl-CoA) (EC 2.3.1.21), encoded by CPT1A or CPT1C or CPT1B.
- CoA + octadecatrienoylcarnitine <-> L-carnitine + linolenoyl-CoA in the cytosol. carnitine O-palmitoyltransferase (octadecatrienoylcarnitine) (EC 2.3.1.21), encoded by CPT1A or CPT1C or CPT1B.
- (6Z,9Z,12Z,15Z)-octadecatetraenoyl-CoA + L-carnitine <-> (6Z,9Z,12Z,15Z)-octadecatetraenoylcarnitine + CoA in the cytosol. carnitine O-palmitoyltransferase ((6Z,9Z,12Z,15Z)-octadecatetraenoyl-CoA) (EC 2.3.1.21), encoded by CPT1A or CPT1C or CPT1B. MetaNetX MNXR104602.
- (8Z,11Z,14Z,17Z)-eicosatetraenoyl-CoA + L-carnitine <-> (8Z,11Z,14Z,17Z)-eicosatetraenoylcarnitine + CoA in the cytosol. carnitine O-palmitoyltransferase ((8Z,11Z,14Z,17Z)-eicosatetraenoyl-CoA) (EC 2.3.1.21), encoded by CPT1A or CPT1C or CPT1B.
- (5Z,8Z,11Z,14Z,17Z)-eicosapentaenoyl-CoA + L-carnitine <-> (5Z,8Z,11Z,14Z,17Z)-eicosapentaenoylcarnitine + CoA in the cytosol. carnitine O-palmitoyltransferase ((5Z,8Z,11Z,14Z,17Z)-eicosapentaenoyl-CoA) (EC 2.3.1.21), encoded by CPT1A or CPT1C or CPT1B.
- (7Z,10Z,13Z,16Z,19Z)-docosapentaenoyl-CoA + L-carnitine <-> (7Z,10Z,13Z,16Z,19Z)-docosapentaenoylcarnitine + CoA in the cytosol. carnitine O-palmitoyltransferase ((7Z,10Z,13Z,16Z,19Z)-docosapentaenoyl-CoA) (EC 2.3.1.21), encoded by CPT1A or CPT1C or CPT1B. MetaNetX MNXR96771.
- (4Z,7Z,10Z,13Z,16Z,19Z)-docosahexaenoyl-CoA + L-carnitine <-> CoA + docosahexaenoylcarnitine in the cytosol. carnitine O-palmitoyltransferase ((4Z,7Z,10Z,13Z,16Z,19Z)-docosahexaenoyl-CoA) (EC 2.3.1.21), encoded by CPT1A or CPT1C or CPT1B. MetaNetX MNXR96403.
- (11Z,14Z,17Z)-eicosatrienoyl-CoA + L-carnitine <-> (11Z,14Z,17Z)-eicosatrienoylcarnitine + CoA in the cytosol. carnitine O-palmitoyltransferase ((11Z,14Z,17Z)-eicosatrienoyl-CoA) (EC 2.3.1.21), encoded by CPT1A or CPT1C or CPT1B.
- 13,16,19-docosatrienoyl-CoA + L-carnitine <-> 13,16,19-docosatrienoylcarnitine + CoA in the cytosol. carnitine O-palmitoyltransferase (13,16,19-docosatrienoyl-CoA) (EC 2.3.1.21), encoded by CPT1A or CPT1C or CPT1B.
- 10,13,16,19-docosatetraenoyl-CoA + L-carnitine <-> 10,13,16,19-docosatetraenoylcarnitine + CoA in the cytosol. carnitine O-palmitoyltransferase (10,13,16,19-docosatetraenoyl-CoA) (EC 2.3.1.21), encoded by CPT1A or CPT1C or CPT1B.
- CoA + linoleic-carnitine <-> L-carnitine + linoleoyl-CoA in the cytosol. palmitoyl-CoA:L-carnitine O-palmitoyltransferase (EC 2.3.1.21), encoded by CPT1A or CPT1C or CPT1B. PMID 1735445, 1988962, 2355017, 6361812, 7892212.
- CoA + gamma-linolenoylcarnitine <-> gamma-linolenoyl-CoA + L-carnitine in the cytosol. carnitine O-palmitoyltransferase (gamma-linolenoylcarnitine) (EC 2.3.1.21), encoded by CPT1A or CPT1C or CPT1B. MetaNetX MNXR101112.
- CoA + eicosatrienoylcarnitine <-> dihomo-gamma-linolenoyl-CoA + L-carnitine in the cytosol. carnitine O-palmitoyltransferase (eicosatrienoylcarnitine) (EC 2.3.1.21), encoded by CPT1A or CPT1C or CPT1B.
- arachidonyl-carnitine + CoA <-> arachidonoyl-CoA + L-carnitine in the cytosol. palmitoyl-CoA:L-carnitine O-palmitoyltransferase (EC 2.3.1.21), encoded by CPT1A or CPT1C or CPT1B. PMID 1735445, 1988962, 2355017, 6361812, 7892212. MetaNetX MNXR96400.
- (7Z,10Z,13Z,16Z)-docosatetraenoyl-CoA + L-carnitine <-> CoA + docosatetraenoylcarnitine in the cytosol. carnitine O-palmitoyltransferase ((7Z,10Z,13Z,16Z)-docosatetraenoyl-CoA) (EC 2.3.1.21), encoded by CPT1A or CPT1C or CPT1B.
- (4Z,7Z,10Z,13Z,16Z)-docosapentaenoyl-CoA + L-carnitine <-> (4Z,7Z,10Z,13Z,16Z)-docosapentaenoylcarnitine + CoA in the cytosol. carnitine O-palmitoyltransferase ((4Z,7Z,10Z,13Z,16Z)-docosapentaenoyl-CoA) (EC 2.3.1.21), encoded by CPT1A or CPT1C or CPT1B. MetaNetX MNXR97196.
- (11Z,14Z)-eicosadienoyl-CoA + L-carnitine <-> CoA + eicosadienoylcarnitine in the cytosol. carnitine O-palmitoyltransferase ((11Z,14Z)-eicosadienoyl-CoA) (EC 2.3.1.21), encoded by CPT1A or CPT1B. MetaNetX MNXR158598.
- (13Z,16Z)-docosadienoyl-CoA + L-carnitine <-> (13Z,16Z)-docosadienoylcarnitine + CoA + H+ in the cytosol. carnitine O-palmitoyltransferase ((13Z,16Z)-docosadienoyl-CoA) (EC 2.3.1.21), encoded by CPT1A or CPT1C or CPT1B.
- 10,13,16-docosatrienoyl-CoA + L-carnitine <-> 10,13,16-docosatrienoylcarnitine + CoA in the cytosol. carnitine O-palmitoyltransferase (10,13,16-docosatrienoyl-CoA) (EC 2.3.1.21), encoded by CPT1A or CPT1C or CPT1B.
- 12,15,18,21-tetracosatetraenoyl-CoA + L-carnitine <-> 12,15,18,21-tetracosatetraenoylcarnitine + CoA in the cytosol. carnitine O-palmitoyltransferase (12,15,18,21-tetracosatetraenoyl-CoA) (EC 2.3.1.21), encoded by CPT1A or CPT1C or CPT1B.
- CoA + L-octanoylcarnitine <-> L-carnitine + octanoyl-CoA in the cytosol. Octanoyl-CoA:L-carnitine O-octanoyltransferase (EC 2.3.1.21), encoded by CPT1A or CPT1C or CPT1B. PMID 1735445, 1988962, 2355017, 6361812, 7892212. Rhea 17177; KEGG R03779; MetaNetX MNXR190756.
- 4(R),8-dimethyl-nonanoyl-CoA + L-carnitine <-> 4,8-dimethylnonanoylcarnitine + CoA in the cytosol. 4(R),8-dimethyl-nonanoyl-CoA to 4,8-dimethylnonanoylcarnitine conversion, no gene assigned. MetaNetX MNXR190742.
- 2(S),6-dimethyl-heptanoyl-CoA + L-carnitine <-> 2,6-dimethylheptanoyl-carnitine + CoA in the cytosol. 2(S),6-dimethyl-heptanoyl-CoA to 2,6-dimethylheptanoyl-carnitine conversion, no gene assigned.

Genes: CPT1A, CPT1C, CPT1B